Glyoxylate and dicarboxylate metabolism in Porphyromonas catoniae F0037
Subsystem of 1127696.149 (emmamglass/ProbioticsAndWomensHealth), a genome-scale metabolic model of Porphyromonas catoniae F0037. It holds 4 reactions and 8 genes.
The model file names no subsystems; reactions are grouped by the subsystem or pathway that their identifiers have in BiGG, VMH, KEGG or MetaCyc, so a group may be only a fragment of its pathway.
The model names genes by KEGG entries, such as pcre:NCTC12858_00691. These are probably homologs, not this organism's own genes.

1. (2S)-ethylmalonyl-CoA epimerase (rxn16825_c), EC 5.1.99.1
   Ethylmalonyl-CoA <=> (2R)-ethylmalonyl-CoA  (cytosol)
   Genes: pcre:NCTC12858_00691

2. Nad+ Oxidoreductase (rxn33328_c), EC 1.17.1.9, 1.2.1.2
   NAD + Formate => NADH + CO2  (cytosol)
   Genes: tos:Theos_1375

3. Aminomethyltransferase (rxn19763_c), EC 1.4.4.2, 1.8.1.4, 2.1.2.10
   NAD + Glycine + Tetrahydrofolate <=> NADH + CO2 + NH3 + 5-10-Methylenetetrahydrofolate  (cytosol)
   Genes: pgi:PG_0950 or pmuc:ING2E5A_1492 or pdi:BDI_0312 or pcag:NCTC12856_00578 or pgt:PGTDC60_2172

4. Glycolate dehydrogenase (NAD) (rxn34300_c), EC 1.1.1.26, 1.1.1.29, 1.1.99.14
   Glycolate + NAD <=> NADH + Glyoxalate + H+  (cytosol)
   Genes: pgi:PG_2171